Fusarium_graminearum_carvefungi_after_stoichiometry_correction (JorgeAEP/JorgeEspejel_MasterThesis): Riboflavin metabolism
Organism: Fusarium graminearum
7 reactions and 6 genes.
The model file names no subsystems; reactions are grouped by the subsystem or pathway that their identifiers have in BiGG, VMH, KEGG or MetaCyc, so a group may be only a fragment of its pathway.

1. riboflavin-5-phosphate phosphohydrolase (3.1.3.2), EC 3.1.3.102
   FMN(3-) + H2O → phosphate + riboflavin(1-)  (extracellular)
   Genes: FGSG_05443

2. GTP 7.8-8.9-dihydrolase (diphosphate-forming) (3.5.4.25)
   GTP(4-) + 3 H2O → 2,5-diamino-4-hydroxy-6-(5-phosphonatoribosylamino)pyrimidine + formate + 2 H+ + diphosphate(3-)  (cytosol)
   Genes: XP_011321124.1

3. 2,5-diamino-6-(5-phospho-D-ribitylamino)pyrimidin-4(3H)-one:NADP+ 1'-oxidoreductase (1.1.1.302)
   2,5-diamino-4-hydroxy-6-(5-phosphonatoribosylamino)pyrimidine + H+ + NADPH(4-) → 2,5-diamino-6-(1-D-ribitylamino)pyrimidin-4(3H)-one 5'-phosphate(2-) + NADP(3-)  (cytosol)
   Genes: FGSG_05111

4. 2.5-diamino-6-(5-phospho-D-ribitylamino)pyrimidin-4(3H)-one:NAD+ 1'-oxidoreductase (1.1.1.302)
   2,5-diamino-4-hydroxy-6-(5-phosphonatoribosylamino)pyrimidine + H+ + NADH(2-) → 2,5-diamino-6-(1-D-ribitylamino)pyrimidin-4(3H)-one 5'-phosphate(2-) + NAD(1-)  (cytosol)
   Genes: FGSG_05111

5. D-ribulose 5-phosphate formate-lyase (L-3.4-dihydroxybutan-2-one 4-phosphate-forming) (4.1.99.12)
   D-ribulose 5-phosphate → (2S)-2-hydroxy-3-oxobutyl phosphate(2-) + formate + H+  (cytosol)
   Genes: FGSG_08452

6. 5-amino-6-(D-ribitylamino)uracil butanedionetransferase (2.5.1.78)
   5-amino-6-(D-ribitylamino)uracil + (2S)-2-hydroxy-3-oxobutyl phosphate(2-) ⇌ 6,7-dimethyl-8-(1-D-ribityl)lumazine(1-) + 2 H2O + H+ + phosphate  (cytosol)
   Genes: XP_011316933.1

7. 6.7-Dimethyl-8-(1-D-ribityl)lumazine:6.7-dimethyl-8-(1-D-ribityl)lumazine 2.3-butanediyltransferase (2.5.1.9)
   2 6,7-dimethyl-8-(1-D-ribityl)lumazine(1-) + H+ → 5-amino-6-(D-ribitylamino)uracil + riboflavin(1-)  (cytosol)
   Genes: XP_011316898.1